One subsystem of 1624.699 (emmamglass/ProbioticsAndWomensHealth), a genome-scale metabolic model of Ligilactobacillus salivarius: 42 reactions and 17 genes.
The model file names no subsystems; reactions are grouped by the subsystem or pathway that their identifiers have in BiGG, VMH, KEGG or MetaCyc, so a group may be only a fragment of its pathway.
Gene identifiers with a prefix, such as lsl:LSL_1468, appear to be sequence matches in KEGG and can belong to other species.

1. (3R)-3-Hydroxypalmitoyl-[acyl-carrier-protein]:NADP+ oxidoreductase, EC 1.1.1.100, 2.3.1.85, 2.3.1.86
   R-3-hydroxypalmitoyl-acyl-carrierprotein- + NADP + 2 H+ ⇌ 3-oxohexadecanoyl-acp + NADPH  (cytosol)
   Genes: lsl:LSL_1468 or ppla:BBI15_04045 or lsj:LSJ_1125c or lsl:LSL_0454 or tap:GZ22_16885

2. 3-oxoacyl-[acyl-carrier-protein] synthase, EC 2.3.1.179, 2.3.1.180, 2.3.1.41
   Myristoyl-ACP + Malonyl-acyl-carrierprotein- ⇌ CO2 + 3-oxohexadecanoyl-acp + ACP  (cytosol)
   Genes: lsl:LSL_0455

3. Fatty-Acyl-Acp Hydrolase (N-C8:0), EC 3.1.2.-, 3.1.2.14
   Octanoyl-ACP + H2O ⇌ octanoate + ACP + H+  (cytosol)
   Genes: lsl:LSL_1220

4. Fatty-Acyl-Acp Hydrolase (N-C10:0), EC 3.1.2.-, 3.1.2.14
   Decanoyl-ACP + H2O ⇌ Decanoate + H+ + ACP  (cytosol)
   Genes: lsl:LSL_1220

5. 3.1.2.21-RXN, EC 3.1.2.14
   Dodecanoyl-ACP + H2O ⇌ ddca + H+ + ACP  (cytosol)
   Genes: lsl:LSL_1220

6. FabD, EC 2.3.1.39, 2.3.1.85, 2.3.1.86
   H+ + Malonyl-CoA + ACP ⇌ Malonyl-acyl-carrierprotein- + CoA  (cytosol)
   Genes: lsi:HN6_00422

7. 3-oxo-hexanoyl-[acyl-carrier protein] synthase, EC 2.3.1.179, 2.3.1.180, 2.3.1.41
   Butyryl-ACP + Malonyl-acyl-carrierprotein- ⇌ CO2 + 3-Oxohexanoyl-[acp] + ACP  (cytosol)
   Genes: lsl:LSL_0455

8. 3-Hydroxyhexanoyl-[Acyl-Carrier Protein] Reductase, EC 1.1.1.100, 2.3.1.85, 2.3.1.86
   D-3-Hydroxyhexanoyl-[acp] + NADP ⇌ 3-Oxohexanoyl-[acp] + NADPH  (cytosol)
   Genes: lsl:LSL_1468 or ppla:BBI15_04045 or lsj:LSJ_1125c or lsl:LSL_0454 or tap:GZ22_16885

9. 3-oxo-decanoyl-[acyl-carrier protein] synthase, EC 2.3.1.179, 2.3.1.180, 2.3.1.41
   Octanoyl-ACP + Malonyl-acyl-carrierprotein- ⇌ CO2 + 3-oxodecanoyl-acp + ACP  (cytosol)
   Genes: lsl:LSL_0455

10. (3R)-3-Hydroxydecanoyl-[acyl-carrier-protein]:NADP+ oxidoreductase, EC 1.1.1.100, 2.3.1.85, 2.3.1.86
   (R)-3-Hydroxydecanoyl-[acyl-carrier protein] + NADP ⇌ 3-oxodecanoyl-acp + NADPH + H+  (cytosol)
   Genes: lsl:LSL_1468 or ppla:BBI15_04045 or lsj:LSJ_1125c or lsl:LSL_0454 or tap:GZ22_16885

11. Beta-Ketoacyl-Acp Synthetase, EC 2.3.1.179, 2.3.1.180, 2.3.1.41
   Dodecanoyl-ACP + Malonyl-acyl-carrierprotein- ⇌ CO2 + 3-oxotetradecanoyl-acp + ACP  (cytosol)
   Genes: lsl:LSL_0455

12. 3-Oxo-Meristoyl-[Acyl-Carrier Protein] Reductase, EC 1.1.1.100, 2.3.1.85, 2.3.1.86
   HMA + NADP ⇌ 3-oxotetradecanoyl-acp + NADPH  (cytosol)
   Genes: lsl:LSL_1468 or ppla:BBI15_04045 or lsj:LSJ_1125c or lsl:LSL_0454 or tap:GZ22_16885

13. 3-oxo-octanoyl-[acyl-carrier protein] synthase, EC 2.3.1.179, 2.3.1.180, 2.3.1.41
   H+ + Hexanoyl-ACP + Malonyl-acyl-carrierprotein- ⇌ CO2 + 3-oxooctanoyl-acp + ACP  (cytosol)
   Genes: lsl:LSL_0455

14. (3R)-3-Hydroxyoctanoyl-[acyl-carrier-protein]:NADP+ oxidoreductase, EC 1.1.1.100, 2.3.1.85, 2.3.1.86
   (R)-3-Hydroxyoctanoyl-[acyl-carrier protein] + NADP ⇌ 3-oxooctanoyl-acp + NADPH + H+  (cytosol)
   Genes: lsl:LSL_1468 or ppla:BBI15_04045 or lsj:LSJ_1125c or lsl:LSL_0454 or tap:GZ22_16885

15. Acetoacetyl-[Acyl-Carrier Protein] Synthase, EC 2.3.1.179, 2.3.1.180, 2.3.1.41
   Acetyl-ACP + Malonyl-acyl-carrierprotein- ⇌ CO2 + Acetoacetyl-ACP + ACP  (cytosol)
   Genes: lsl:LSL_0455

16. (3R)-3-Hydroxybutanoyl-[acyl-carrier protein]:NADP+ oxidoreductase, EC 1.1.1.100, 2.3.1.85, 2.3.1.86
   (R)-3-Hydroxybutanoyl-[acyl-carrier protein] + NADP ⇌ Acetoacetyl-ACP + NADPH  (cytosol)
   Genes: lsl:LSL_1468 or ppla:BBI15_04045 or lsj:LSJ_1125c or lsl:LSL_0454 or tap:GZ22_16885

17. 3-oxo-dodecanoyl-[acyl-carrier protein] synthase, EC 2.3.1.179, 2.3.1.180, 2.3.1.41
   Decanoyl-ACP + Malonyl-acyl-carrierprotein- ⇌ CO2 + 3-oxododecanoyl-acp + ACP  (cytosol)
   Genes: lsl:LSL_0455

18. 3-Oxo-Dodecanoyl-[Acyl-Carrier Protein] Reductase, EC 1.1.1.100, 2.3.1.85, 2.3.1.86
   D-3-Hydroxydodecanoyl-[acp] + NADP ⇌ 3-oxododecanoyl-acp + NADPH  (cytosol)
   Genes: lsl:LSL_1468 or ppla:BBI15_04045 or lsj:LSJ_1125c or lsl:LSL_0454 or tap:GZ22_16885

19. 3-Oxoacyl-[Acyl-Carrier-Protein] Synthase Homolog, EC 2.3.1.-, 2.3.1.179, 2.3.1.41
   H+ + hexadecanoyl-acp + Malonyl-acyl-carrierprotein- ⇌ 3-Oxostearoyl-[acp] + CO2 + ACP  (cytosol)
   Genes: lsl:LSL_0455

20. ACCOACr, EC 6.4.1.2
   ATP + Acetyl-CoA + H2CO3 → Malonyl-CoA + ADP + Phosphate + H+  (cytosol)
   Genes: lsl:LSL_0460 or lsl:LSL_0458 or lsl:LSL_0456 or lsl:LSL_0459

21. Fatty-Acid Synthase, EC 2.3.1.85, 2.3.1.86, 4.2.1.58
   (R)-3-Hydroxyoctanoyl-[acyl-carrier protein] ⇌ (2E)-Octenoyl-[acp] + H2O  (cytosol)
   Genes: lsj:LSJ_0486 or lsl:LSL_0449

22. Enoyl-[Acyl-Carrier-Protein] Reductase (Nadph) (N-C8:0), EC 1.3.1.10, 1.3.1.39, 2.3.1.85
   NADPH + H+ + (2E)-Octenoyl-[acp] ⇌ NADP + Octanoyl-ACP  (cytosol)
   Genes: lsi:HN6_00428

23. Trans Oct-2-Enoyl-[Acp] Reductase, EC 1.3.1.9, 2.3.1.86
   NAD + Octanoyl-ACP ⇌ NADH + H+ + (2E)-Octenoyl-[acp]  (cytosol)
   Genes: lsi:HN6_00428 or lsj:LSJ_2148c

24. Fatty-Acid Synthase, EC 2.3.1.85, 2.3.1.86, 4.2.1.58
   D-3-Hydroxyhexanoyl-[acp] ⇌ (2E)-Hexenoyl-[acp] + H2O  (cytosol)
   Genes: lsj:LSJ_0486 or lsl:LSL_0449

25. Enoyl-[Acyl-Carrier-Protein] Reductase (Nadph) (N-C6:0), EC 1.3.1.10, 1.3.1.39, 2.3.1.85
   NADPH + H+ + (2E)-Hexenoyl-[acp] ⇌ Hexanoyl-ACP + NADP  (cytosol)
   Genes: lsi:HN6_00428

26. Trans Hex-2-Enoyl-[Acp]-Reductase, EC 1.3.1.9, 2.3.1.86
   NAD + Hexanoyl-ACP ⇌ NADH + H+ + (2E)-Hexenoyl-[acp]  (cytosol)
   Genes: lsi:HN6_00428 or lsj:LSJ_2148c

27. Fatty-Acid Synthase, EC 2.3.1.85, 2.3.1.86, 4.2.1.58
   (R)-3-Hydroxydecanoyl-[acyl-carrier protein] ⇌ (2E)-Decenoyl-[acp] + H2O + H+  (cytosol)
   Genes: lsj:LSJ_0486 or lsl:LSL_0449

28. 2enoyl-acp reductase (c10:0), EC 1.3.1.9, 2.3.1.86
   NAD + Decanoyl-ACP ⇌ NADH + 2 H+ + (2E)-Decenoyl-[acp]  (cytosol)
   Genes: lsi:HN6_00428 or lsj:LSJ_2148c

29. Enoyl-[Acyl-Carrier-Protein] Reductase (Nadph) (N-C10:0), EC 1.3.1.10, 2.3.1.85
   NADPH + 2 H+ + (2E)-Decenoyl-[acp] ⇌ NADP + Decanoyl-ACP  (cytosol)
   Genes: lsi:HN6_00428

30. Crotonoyl-[Acyl-Carrier-Protein] Hydratase, EC 4.2.1.58
   (R)-3-Hydroxybutanoyl-[acyl-carrier protein] ⇌ But-2-enoyl-[acyl-carrier protein] + H2O  (cytosol)
   Genes: lsj:LSJ_0486 or lsl:LSL_0449

31. 2enoyl-acp reductase (c4:0), EC 1.3.1.9, 2.3.1.86
   Butyryl-ACP + NAD ⇌ NADH + 2 H+ + But-2-enoyl-[acyl-carrier protein]  (cytosol)
   Genes: lsi:HN6_00428 or lsj:LSJ_2148c

32. Enoyl-[Acyl-Carrier-Protein] Reductase (Nadph) (N-C4:0), EC 1.3.1.10
   NADPH + 2 H+ + But-2-enoyl-[acyl-carrier protein] ⇌ NADP + Butyryl-ACP  (cytosol)
   Genes: lsi:HN6_00428

33. Fatty-Acid Synthase, EC 2.3.1.85, 2.3.1.86, 4.2.1.58
   D-3-Hydroxydodecanoyl-[acp] ⇌ (2E)-Dodecenoyl-[acp] + H2O  (cytosol)
   Genes: lsj:LSJ_0486 or lsl:LSL_0449

34. Trans Dodec-2-Enoyl-[Acp] Reductase, EC 1.3.1.9, 2.3.1.86
   NAD + Dodecanoyl-ACP ⇌ NADH + 2 H+ + (2E)-Dodecenoyl-[acp]  (cytosol)
   Genes: lsi:HN6_00428 or lsj:LSJ_2148c

35. Enoyl-[Acyl-Carrier-Protein] Reductase (Nadph) (N-C12:0), EC 1.3.1.10, 1.3.1.39, 2.3.1.85
   NADPH + 2 H+ + (2E)-Dodecenoyl-[acp] ⇌ NADP + Dodecanoyl-ACP  (cytosol)
   Genes: lsi:HN6_00428

36. Fatty-Acid Synthase, EC 2.3.1.85, 2.3.1.86, 4.2.1.59
   HMA ⇌ (2E)-Tetradecenoyl-[acp] + H2O  (cytosol)
   Genes: lsj:LSJ_0486 or lsl:LSL_0449

37. C-acyltransferase(decarboxylating, oxoacyl- and enoyl-reducing), EC 1.3.1.9, 2.3.1.86
   Myristoyl-ACP + NAD ⇌ NADH + 2 H+ + (2E)-Tetradecenoyl-[acp]  (cytosol)
   Genes: lsi:HN6_00428 or lsj:LSJ_2148c

38. C-acyltransferase(decarboxylating, oxoacyl- and enoyl-reducing and, EC 1.3.1.10, 2.3.1.85
   NADP + Myristoyl-ACP ⇌ NADPH + 2 H+ + (2E)-Tetradecenoyl-[acp]  (cytosol)
   Genes: lsi:HN6_00428

39. Fatty-Acid Synthase, EC 2.3.1.85, 2.3.1.86, 4.2.1.61
   2 H+ + R-3-hydroxypalmitoyl-acyl-carrierprotein- ⇌ (2E)-Hexadecenoyl-[acp] + H2O  (cytosol)
   Genes: lsj:LSJ_0486 or lsl:LSL_0449

40. Hexadecanoyl-[Acyl-Carrier Protein:Malonyl-Coa, EC 1.3.1.10, 2.3.1.85
   NADPH + H+ + (2E)-Hexadecenoyl-[acp] ⇌ hexadecanoyl-acp + NADP  (cytosol)
   Genes: lsi:HN6_00428

41. 2enoyl-acp reductase (c16:0), EC 1.3.1.9, 2.3.1.86
   NAD + hexadecanoyl-acp ⇌ NADH + H+ + (2E)-Hexadecenoyl-[acp]  (cytosol)
   Genes: lsi:HN6_00428 or lsj:LSJ_2148c

42. Acyl-Coenzyme A Ligase, EC 6.2.1.3
   Palmitate + ATP + CoA → Palmitoyl-CoA + PPi + AMP + H+  (cytosol)
   Genes: bgm:CAL15_20670

Genes: lsl:LSL_1468, ppla:BBI15_04045, lsj:LSJ_1125c, lsl:LSL_0454, tap:GZ22_16885, lsl:LSL_0460, lsl:LSL_0458, lsl:LSL_0456, lsl:LSL_0459, lsj:LSJ_0486, lsl:LSL_0449, lsl:LSL_1220, lsi:HN6_00428, lsj:LSJ_2148c, bgm:CAL15_20670, lsi:HN6_00422, lsl:LSL_0455

Subsystem: Fatty acid biosynthesis